Fructose and mannose metabolism in an organism or community that the file does not name
Subsystem of CH13-bin.12 (IdunBurgos/Enrichment_cultures_GEM_analysis), a genome-scale metabolic model of an organism or community that the file does not name. It holds 3 reactions and 2 genes.
The model file names no subsystems; reactions are grouped by the subsystem or pathway that their identifiers have in BiGG, VMH, KEGG or MetaCyc, so a group may be only a fragment of its pathway.

1. A6PAG
   ATP + D-Galactose => ADP + D-Galactose 6-phosphate + H+  (cytosol)

2. D Fructose 1 phosphate D glyceraldehyde 3 phosphate lyase (FBA2), EC 4.1.2.13
   D-Fructose 1-phosphate <=> Dihydroxyacetone phosphate + D-Glyceraldehyde  (cytosol)
   Genes: gene1770

3. Mannose 1 phosphate guanylyltransferase (MAN1PT), EC 2.7.7.13
   GTP + H+ + D-Mannose 1-phosphate => GDP-D-mannose + Diphosphate  (cytosol)
   Genes: gene1408